Pathway: Fatty acid metabolism - Drosophila serrata
KEGG pathway dsr01212
Organism: Drosophila serrata (Eukaryotes > Animals > Insects > Diptera)
Genes are placed on KEGG's reference pathway by orthology. The organism may not use every step.
Class: Pathway map

## Fatty acid biosynthesis, elongation (module M00083, complete in this genome)
(1) Acetyl-[acyl-carrier protein] + Malonyl-[acyl-carrier protein] => Acetoacetyl-[acp]. Acetyl-[acyl-carrier protein] + Malonyl-[acyl-carrier protein] <=> Acetoacetyl-[acp] + CO2 + Acyl-carrier protein (R04355, EC 2.3.1.179, 2.3.1.85). Catalysed by fatty acid synthase, animal type: 110180482, FASN1 (110187237), FASN2 (110187238); 3-oxoacyl-[acyl-carrier-protein] synthase II: 110187970.
(2) Acetoacetyl-[acp] => (3R)-3-Hydroxybutanoyl-[acyl-carrier protein]. (3R)-3-Hydroxybutanoyl-[acyl-carrier protein] + NADP+ <=> Acetoacetyl-[acp] + NADPH + H+ (R04533, EC 2.3.1.85). Catalysed by fatty acid synthase, animal type: 110180482, FASN1, FASN2.
(3) (3R)-3-Hydroxybutanoyl-[acyl-carrier protein] => But-2-enoyl-[acyl-carrier protein]. (3R)-3-Hydroxybutanoyl-[acyl-carrier protein] <=> But-2-enoyl-[acyl-carrier protein] + H2O (R04428, EC 2.3.1.85). Catalysed by fatty acid synthase, animal type: 110180482, FASN1, FASN2.
(4) But-2-enoyl-[acyl-carrier protein] => Butyryl-[acp]. Butyryl-[acp] + NADP+ <=> But-2-enoyl-[acyl-carrier protein] + NADPH + H+ (R04430, EC 2.3.1.85, 1.3.1.-). Catalysed by fatty acid synthase, animal type: 110180482, FASN1, FASN2; mitochondrial enoyl-[acyl-carrier protein] reductase / trans-2-enoyl-CoA reductase: 110189789.
(5) Butyryl-[acp] + Malonyl-[acyl-carrier protein] => 3-Oxohexanoyl-[acp]. Butyryl-[acp] + Malonyl-[acyl-carrier protein] <=> 3-Oxohexanoyl-[acp] + CO2 + Acyl-carrier protein (R04952, EC 2.3.1.179, 2.3.1.85). Catalysed by fatty acid synthase, animal type: 110180482, FASN1, FASN2; 3-oxoacyl-[acyl-carrier-protein] synthase II: 110187970.
(6) 3-Oxohexanoyl-[acp] => (3R)-3-Hydroxyhexanoyl-[acyl-carrier protein]. (3R)-3-Hydroxyhexanoyl-[acyl-carrier protein] + NADP+ <=> 3-Oxohexanoyl-[acp] + NADPH + H+ (R04953, EC 2.3.1.85). Catalysed by fatty acid synthase, animal type: 110180482, FASN1, FASN2.
(7) (3R)-3-Hydroxyhexanoyl-[acyl-carrier protein] => trans-Hex-2-enoyl-[acp]. (3R)-3-Hydroxyhexanoyl-[acyl-carrier protein] <=> trans-Hex-2-enoyl-[acp] + H2O (R04954, EC 2.3.1.85). Catalysed by fatty acid synthase, animal type: 110180482, FASN1, FASN2.
(8) trans-Hex-2-enoyl-[acp] => Hexanoyl-[acp]. Hexanoyl-[acp] + NADP+ <=> trans-Hex-2-enoyl-[acp] + NADPH + H+ (R04956, EC 2.3.1.85, 1.3.1.-). Catalysed by fatty acid synthase, animal type: 110180482, FASN1, FASN2; mitochondrial enoyl-[acyl-carrier protein] reductase / trans-2-enoyl-CoA reductase: 110189789.
(9) Hexanoyl-[acp] + Malonyl-[acyl-carrier protein] => 3-Oxooctanoyl-[acp]. Hexanoyl-[acp] + Malonyl-[acyl-carrier protein] <=> 3-Oxooctanoyl-[acp] + CO2 + Acyl-carrier protein (R04957, EC 2.3.1.179, 2.3.1.85). Catalysed by fatty acid synthase, animal type: 110180482, FASN1, FASN2; 3-oxoacyl-[acyl-carrier-protein] synthase II: 110187970.
(10) 3-Oxooctanoyl-[acp] => (3R)-3-Hydroxyoctanoyl-[acyl-carrier protein]. (3R)-3-Hydroxyoctanoyl-[acyl-carrier protein] + NADP+ <=> 3-Oxooctanoyl-[acp] + NADPH + H+ (R04536, EC 2.3.1.85). Catalysed by fatty acid synthase, animal type: 110180482, FASN1, FASN2.
(11) (3R)-3-Hydroxyoctanoyl-[acyl-carrier protein] => trans-Oct-2-enoyl-[acp]. (3R)-3-Hydroxyoctanoyl-[acyl-carrier protein] <=> trans-Oct-2-enoyl-[acp] + H2O (R04537, EC 2.3.1.85). Catalysed by fatty acid synthase, animal type: 110180482, FASN1, FASN2.
(12) trans-Oct-2-enoyl-[acp] => Octanoyl-[acp]. Octanoyl-[acp] + NADP+ <=> trans-Oct-2-enoyl-[acp] + NADPH + H+ (R04959, EC 2.3.1.85, 1.3.1.-). Catalysed by fatty acid synthase, animal type: 110180482, FASN1, FASN2; mitochondrial enoyl-[acyl-carrier protein] reductase / trans-2-enoyl-CoA reductase: 110189789.
(13) Octanoyl-[acp] + Malonyl-[acyl-carrier protein] => 3-Oxodecanoyl-[acp]. Octanoyl-[acp] + Malonyl-[acyl-carrier protein] <=> 3-Oxodecanoyl-[acp] + CO2 + Acyl-carrier protein (R04960, EC 2.3.1.179, 2.3.1.85). Catalysed by fatty acid synthase, animal type: 110180482, FASN1, FASN2; 3-oxoacyl-[acyl-carrier-protein] synthase II: 110187970.
(14) 3-Oxodecanoyl-[acp] => (3R)-3-Hydroxydecanoyl-[acyl-carrier protein]. (3R)-3-Hydroxydecanoyl-[acyl-carrier protein] + NADP+ <=> 3-Oxodecanoyl-[acp] + NADPH (R04534, EC 2.3.1.85). Catalysed by fatty acid synthase, animal type: 110180482, FASN1, FASN2.
(15) (3R)-3-Hydroxydecanoyl-[acyl-carrier protein] => trans-Dec-2-enoyl-[acp]. (3R)-3-Hydroxydecanoyl-[acyl-carrier protein] <=> trans-Dec-2-enoyl-[acp] + H2O (R04535, EC 2.3.1.85). Catalysed by fatty acid synthase, animal type: 110180482, FASN1, FASN2.
(16) trans-Dec-2-enoyl-[acp] => Decanoyl-[acp]. Decanoyl-[acp] + NADP+ <=> trans-Dec-2-enoyl-[acp] + NADPH + H+ (R04962, EC 2.3.1.85, 1.3.1.-). Catalysed by fatty acid synthase, animal type: 110180482, FASN1, FASN2; mitochondrial enoyl-[acyl-carrier protein] reductase / trans-2-enoyl-CoA reductase: 110189789.
(17) Decanoyl-[acp] + Malonyl-[acyl-carrier protein] => 3-Oxododecanoyl-[acp]. Decanoyl-[acp] + Malonyl-[acyl-carrier protein] <=> 3-Oxododecanoyl-[acp] + CO2 + Acyl-carrier protein (R04963, EC 2.3.1.179, 2.3.1.85). Catalysed by fatty acid synthase, animal type: 110180482, FASN1, FASN2; 3-oxoacyl-[acyl-carrier-protein] synthase II: 110187970.
(18) 3-Oxododecanoyl-[acp] => (3R)-3-Hydroxydodecanoyl-[acyl-carrier protein]. (3R)-3-Hydroxydodecanoyl-[acyl-carrier protein] + NADP+ <=> 3-Oxododecanoyl-[acp] + NADPH + H+ (R04964, EC 2.3.1.85). Catalysed by fatty acid synthase, animal type: 110180482, FASN1, FASN2.
(19) (3R)-3-Hydroxydodecanoyl-[acyl-carrier protein] => trans-Dodec-2-enoyl-[acp]. (3R)-3-Hydroxydodecanoyl-[acyl-carrier protein] <=> trans-Dodec-2-enoyl-[acp] + H2O (R04965, EC 2.3.1.85). Catalysed by fatty acid synthase, animal type: 110180482, FASN1, FASN2.
(20) trans-Dodec-2-enoyl-[acp] => Dodecanoyl-[acyl-carrier protein]. Dodecanoyl-[acyl-carrier protein] + NADP+ <=> trans-Dodec-2-enoyl-[acp] + NADPH + H+ (R04725, EC 2.3.1.85, 1.3.1.-). Catalysed by fatty acid synthase, animal type: 110180482, FASN1, FASN2; mitochondrial enoyl-[acyl-carrier protein] reductase / trans-2-enoyl-CoA reductase: 110189789.
(21) Dodecanoyl-[acyl-carrier protein] + Malonyl-[acyl-carrier protein] => 3-Oxotetradecanoyl-[acp]. Dodecanoyl-[acyl-carrier protein] + Malonyl-[acyl-carrier protein] <=> 3-Oxotetradecanoyl-[acp] + CO2 + Acyl-carrier protein (R04726, EC 2.3.1.179, 2.3.1.85). Catalysed by fatty acid synthase, animal type: 110180482, FASN1, FASN2; 3-oxoacyl-[acyl-carrier-protein] synthase II: 110187970.
(22) 3-Oxotetradecanoyl-[acp] => (3R)-3-Hydroxytetradecanoyl-[acyl-carrier protein]. (3R)-3-Hydroxytetradecanoyl-[acyl-carrier protein] + NADP+ <=> 3-Oxotetradecanoyl-[acp] + NADPH + H+ (R04566, EC 2.3.1.85). Catalysed by fatty acid synthase, animal type: 110180482, FASN1, FASN2.
(23) (3R)-3-Hydroxytetradecanoyl-[acyl-carrier protein] => trans-Tetradec-2-enoyl-[acp]. (3R)-3-Hydroxytetradecanoyl-[acyl-carrier protein] <=> trans-Tetradec-2-enoyl-[acp] + H2O (R04568, EC 2.3.1.85). Catalysed by fatty acid synthase, animal type: 110180482, FASN1, FASN2.
(24) trans-Tetradec-2-enoyl-[acp] => Tetradecanoyl-[acp]. Tetradecanoyl-[acp] + NADP+ <=> trans-Tetradec-2-enoyl-[acp] + NADPH + H+ (R04967, EC 2.3.1.85, 1.3.1.-). Catalysed by fatty acid synthase, animal type: 110180482, FASN1, FASN2; mitochondrial enoyl-[acyl-carrier protein] reductase / trans-2-enoyl-CoA reductase: 110189789.
(25) Tetradecanoyl-[acp] + Malonyl-[acyl-carrier protein] => 3-Oxohexadecanoyl-[acp]. Tetradecanoyl-[acp] + Malonyl-[acyl-carrier protein] <=> 3-Oxohexadecanoyl-[acp] + CO2 + Acyl-carrier protein (R04968, EC 2.3.1.179, 2.3.1.85). Catalysed by fatty acid synthase, animal type: 110180482, FASN1, FASN2; 3-oxoacyl-[acyl-carrier-protein] synthase II: 110187970.
(26) 3-Oxohexadecanoyl-[acp] => (3R)-3-Hydroxypalmitoyl-[acyl-carrier protein]. (3R)-3-Hydroxypalmitoyl-[acyl-carrier protein] + NADP+ <=> 3-Oxohexadecanoyl-[acp] + NADPH + H+ (R04543, EC 2.3.1.85). Catalysed by fatty acid synthase, animal type: 110180482, FASN1, FASN2.
(27) (3R)-3-Hydroxypalmitoyl-[acyl-carrier protein] => trans-Hexadec-2-enoyl-[acp]. (3R)-3-Hydroxypalmitoyl-[acyl-carrier protein] <=> trans-Hexadec-2-enoyl-[acp] + H2O (R04544, EC 2.3.1.85). Catalysed by fatty acid synthase, animal type: 110180482, FASN1, FASN2.
(28) trans-Hexadec-2-enoyl-[acp] => Hexadecanoyl-[acp]. Hexadecanoyl-[acp] + NADP+ <=> trans-Hexadec-2-enoyl-[acp] + NADPH + H+ (R04970, EC 2.3.1.85, 1.3.1.-). Catalysed by fatty acid synthase, animal type: 110180482, FASN1, FASN2; mitochondrial enoyl-[acyl-carrier protein] reductase / trans-2-enoyl-CoA reductase: 110189789.

## beta-Oxidation (module M00087, complete in this genome)
(1) Palmitoyl-CoA => trans-Hexadec-2-enoyl-CoA. Palmitoyl-CoA + FAD <=> trans-Hexadec-2-enoyl-CoA + FADH2 (R01279, EC 1.3.3.6, 1.3.8.7, 1.3.8.9). Catalysed by acyl-CoA oxidase: Acox57D-p (110176790), 110176791, 110176793, 110181391, 110182542, Acox3 (110185623), 110189455, Acox57D-d (110189558), ACOX1 (110190907); acyl-CoA dehydrogenase: Mcad (110189116); very long chain acyl-CoA dehydrogenase: Acadvl (110177854).
(2) trans-Hexadec-2-enoyl-CoA <=> (S)-3-Hydroxyhexadecanoyl-CoA. (S)-3-Hydroxyhexadecanoyl-CoA <=> trans-Hexadec-2-enoyl-CoA + H2O (R04738, EC 4.2.1.17). Catalysed by enoyl-CoA hydratase: Echs1 (110189403); enoyl-CoA hydratase / long-chain 3-hydroxyacyl-CoA dehydrogenase: Mtpalpha (110176800).
(3) (S)-3-Hydroxyhexadecanoyl-CoA <=> 3-Oxopalmitoyl-CoA. (S)-3-Hydroxyhexadecanoyl-CoA + NAD+ <=> 3-Oxopalmitoyl-CoA + NADH + H+ (R04737, EC 1.1.1.211). Catalysed by enoyl-CoA hydratase / long-chain 3-hydroxyacyl-CoA dehydrogenase: Mtpalpha.
(4) 3-Oxopalmitoyl-CoA <=> Tetradecanoyl-CoA + Acetyl-CoA. Tetradecanoyl-CoA + Acetyl-CoA <=> CoA + 3-Oxopalmitoyl-CoA (R03991, EC 2.3.1.16). Catalysed by acetyl-CoA acyltransferase 2: yip2 (110183194); acetyl-CoA acyltransferase: Mtpbeta (110191488).
(5) Tetradecanoyl-CoA => trans-Tetradec-2-enoyl-CoA. Tetradecanoyl-CoA + FAD <=> trans-Tetradec-2-enoyl-CoA + FADH2 (R03990, EC 1.3.3.6, 1.3.8.7, 1.3.8.9). Catalysed by acyl-CoA oxidase: Acox57D-p, 110176791, 110176793, 110181391, 110182542, Acox3, 110189455, Acox57D-d, ACOX1; acyl-CoA dehydrogenase: Mcad; very long chain acyl-CoA dehydrogenase: Acadvl.
(6) trans-Tetradec-2-enoyl-CoA <=> (S)-3-Hydroxytetradecanoyl-CoA. (S)-3-Hydroxytetradecanoyl-CoA <=> trans-Tetradec-2-enoyl-CoA + H2O (R04740, EC 4.2.1.17). Catalysed by enoyl-CoA hydratase: Echs1; enoyl-CoA hydratase / long-chain 3-hydroxyacyl-CoA dehydrogenase: Mtpalpha.
(7) (S)-3-Hydroxytetradecanoyl-CoA <=> 3-Oxotetradecanoyl-CoA. (S)-3-Hydroxytetradecanoyl-CoA + NAD+ <=> 3-Oxotetradecanoyl-CoA + NADH (R04739, EC 1.1.1.211). Catalysed by enoyl-CoA hydratase / long-chain 3-hydroxyacyl-CoA dehydrogenase: Mtpalpha.
(8) 3-Oxotetradecanoyl-CoA <=> Lauroyl-CoA + Acetyl-CoA. Lauroyl-CoA + Acetyl-CoA <=> CoA + 3-Oxotetradecanoyl-CoA (R03858, EC 2.3.1.16). Catalysed by acetyl-CoA acyltransferase 2: yip2; acetyl-CoA acyltransferase: Mtpbeta.
(9) Lauroyl-CoA => 2-trans-Dodecenoyl-CoA. Lauroyl-CoA + FAD <=> 2-trans-Dodecenoyl-CoA + FADH2 (R03857, EC 1.3.3.6, 1.3.8.7). Catalysed by acyl-CoA oxidase: Acox57D-p, 110176791, 110176793, 110181391, 110182542, Acox3, 110189455, Acox57D-d, ACOX1; acyl-CoA dehydrogenase: Mcad.
(10) 2-trans-Dodecenoyl-CoA <=> (S)-3-Hydroxydodecanoyl-CoA. (S)-3-Hydroxydodecanoyl-CoA <=> 2-trans-Dodecenoyl-CoA + H2O (R04170, EC 4.2.1.17). Catalysed by enoyl-CoA hydratase: Echs1; enoyl-CoA hydratase / long-chain 3-hydroxyacyl-CoA dehydrogenase: Mtpalpha.
(11) (S)-3-Hydroxydodecanoyl-CoA <=> 3-Oxododecanoyl-CoA. (S)-3-Hydroxydodecanoyl-CoA + NAD+ <=> 3-Oxododecanoyl-CoA + NADH + H+ (R04741, EC 1.1.1.211). Catalysed by enoyl-CoA hydratase / long-chain 3-hydroxyacyl-CoA dehydrogenase: Mtpalpha.
(12) 3-Oxododecanoyl-CoA <=> Decanoyl-CoA + Acetyl-CoA. Decanoyl-CoA + Acetyl-CoA <=> CoA + 3-Oxododecanoyl-CoA (R04742, EC 2.3.1.16). Catalysed by acetyl-CoA acyltransferase 2: yip2; acetyl-CoA acyltransferase: Mtpbeta.
(13) Decanoyl-CoA => trans-Dec-2-enoyl-CoA. Decanoyl-CoA + FAD <=> trans-Dec-2-enoyl-CoA + FADH2 (R04754, EC 1.3.3.6, 1.3.8.7). Catalysed by acyl-CoA oxidase: Acox57D-p, 110176791, 110176793, 110181391, 110182542, Acox3, 110189455, Acox57D-d, ACOX1; acyl-CoA dehydrogenase: Mcad.
(14) trans-Dec-2-enoyl-CoA <=> (S)-Hydroxydecanoyl-CoA. (S)-Hydroxydecanoyl-CoA <=> trans-Dec-2-enoyl-CoA + H2O (R04744, EC 4.2.1.17). Catalysed by enoyl-CoA hydratase: Echs1; enoyl-CoA hydratase / long-chain 3-hydroxyacyl-CoA dehydrogenase: Mtpalpha.
(15) (S)-Hydroxydecanoyl-CoA <=> 3-Oxodecanoyl-CoA. (S)-Hydroxydecanoyl-CoA + NAD+ <=> 3-Oxodecanoyl-CoA + NADH + H+ (R04743, EC 1.1.1.211). Catalysed by enoyl-CoA hydratase / long-chain 3-hydroxyacyl-CoA dehydrogenase: Mtpalpha.
(16) 3-Oxodecanoyl-CoA <=> Octanoyl-CoA + Acetyl-CoA. Octanoyl-CoA + Acetyl-CoA <=> CoA + 3-Oxodecanoyl-CoA (R03778, EC 2.3.1.16). Catalysed by acetyl-CoA acyltransferase 2: yip2; acetyl-CoA acyltransferase: Mtpbeta.
(17) Octanoyl-CoA => trans-Oct-2-enoyl-CoA. Octanoyl-CoA + FAD <=> trans-Oct-2-enoyl-CoA + FADH2 (R03777, EC 1.3.3.6, 1.3.8.7). Catalysed by acyl-CoA oxidase: Acox57D-p, 110176791, 110176793, 110181391, 110182542, Acox3, 110189455, Acox57D-d, ACOX1; acyl-CoA dehydrogenase: Mcad.
(18) trans-Oct-2-enoyl-CoA <=> (S)-3-Hydroxyoctanoyl-CoA. (S)-3-Hydroxyoctanoyl-CoA <=> trans-Oct-2-enoyl-CoA + H2O (R04746, EC 4.2.1.17). Catalysed by enoyl-CoA hydratase: Echs1; enoyl-CoA hydratase / long-chain 3-hydroxyacyl-CoA dehydrogenase: Mtpalpha.
(19) (S)-3-Hydroxyoctanoyl-CoA <=> 3-Oxooctanoyl-CoA. (S)-3-Hydroxyoctanoyl-CoA + NAD+ <=> 3-Oxooctanoyl-CoA + NADH + H+ (R04745, EC 1.1.1.211). Catalysed by enoyl-CoA hydratase / long-chain 3-hydroxyacyl-CoA dehydrogenase: Mtpalpha.
(20) 3-Oxooctanoyl-CoA <=> Hexanoyl-CoA + Acetyl-CoA. Hexanoyl-CoA + Acetyl-CoA <=> CoA + 3-Oxooctanoyl-CoA (R04747, EC 2.3.1.16). Catalysed by acetyl-CoA acyltransferase 2: yip2; acetyl-CoA acyltransferase: Mtpbeta.
(21) Hexanoyl-CoA => trans-Hex-2-enoyl-CoA. Hexanoyl-CoA + FAD <=> trans-Hex-2-enoyl-CoA + FADH2 (R04751, EC 1.3.3.6, 1.3.8.1, 1.3.8.5, 1.3.8.7). Catalysed by acyl-CoA oxidase: Acox57D-p, 110176791, 110176793, 110181391, 110182542, Acox3, 110189455, Acox57D-d, ACOX1; butyryl-CoA dehydrogenase: 110176614, Arc42 (110188404); acyl-CoA dehydrogenase: Mcad; short-chain 2-methylacyl-CoA dehydrogenase: 110185241.
(22) trans-Hex-2-enoyl-CoA <=> (S)-Hydroxyhexanoyl-CoA. (S)-Hydroxyhexanoyl-CoA <=> trans-Hex-2-enoyl-CoA + H2O (R04749, EC 4.2.1.17). Catalysed by enoyl-CoA hydratase: Echs1; enoyl-CoA hydratase / long-chain 3-hydroxyacyl-CoA dehydrogenase: Mtpalpha.
(23) (S)-Hydroxyhexanoyl-CoA <=> 3-Oxohexanoyl-CoA. (S)-Hydroxyhexanoyl-CoA + NAD+ <=> 3-Oxohexanoyl-CoA + NADH + H+ (R04748, EC 1.1.1.211). Catalysed by enoyl-CoA hydratase / long-chain 3-hydroxyacyl-CoA dehydrogenase: Mtpalpha.
(24) 3-Oxohexanoyl-CoA <=> Butanoyl-CoA + Acetyl-CoA. Acetyl-CoA + Butanoyl-CoA <=> CoA + 3-Oxohexanoyl-CoA (R01177, EC 2.3.1.16, 2.3.1.9). Catalysed by acetyl-CoA C-acetyltransferase: Acat1 (110184531), Acat2 (110186976); acetyl-CoA acyltransferase 2: yip2; acetyl-CoA acyltransferase: Mtpbeta.
(25) Butanoyl-CoA <=> Crotonoyl-CoA. Butanoyl-CoA + FAD <=> FADH2 + Crotonoyl-CoA (R01175, EC 1.3.3.6, 1.3.8.1, 1.3.8.7). Catalysed by acyl-CoA oxidase: Acox57D-p, 110176791, 110176793, 110181391, 110182542, Acox3, 110189455, Acox57D-d, ACOX1; butyryl-CoA dehydrogenase: 110176614, Arc42; acyl-CoA dehydrogenase: Mcad; short-chain 2-methylacyl-CoA dehydrogenase: 110185241.
(26) Crotonoyl-CoA <=> (S)-3-Hydroxybutanoyl-CoA. (S)-3-Hydroxybutanoyl-CoA <=> Crotonoyl-CoA + H2O (R03026, EC 4.2.1.17). Catalysed by enoyl-CoA hydratase: Echs1; enoyl-CoA hydratase / long-chain 3-hydroxyacyl-CoA dehydrogenase: Mtpalpha.
(27) (S)-3-Hydroxybutanoyl-CoA <=> Acetoacetyl-CoA. Reaction R01975. No gene is listed for this step.
(28) Acetoacetyl-CoA <=> Acetyl-CoA. 2 Acetyl-CoA <=> CoA + Acetoacetyl-CoA (R00238, EC 2.3.1.16, 2.3.1.9). Catalysed by acetyl-CoA C-acetyltransferase: Acat1, Acat2; acetyl-CoA acyltransferase 2: yip2; acetyl-CoA acyltransferase: Mtpbeta.

## Fatty acid elongation in mitochondria (module M00085, complete in this genome)
(1) Acyl-CoA + Acetyl-CoA => 3-Oxoacyl-CoA. Acyl-CoA + Acetyl-CoA <=> CoA + 3-Oxoacyl-CoA (R00391, EC 2.3.1.16). Catalysed by acetyl-CoA acyltransferase 2: yip2; acetyl-CoA acyltransferase: Mtpbeta.
(2) 3-Oxoacyl-CoA => (3S)-3-Hydroxyacyl-CoA. (3S)-3-Hydroxyacyl-CoA + NAD+ <=> 3-Oxoacyl-CoA + NADH + H+ (R01778, EC 1.1.1.211). Catalysed by enoyl-CoA hydratase / long-chain 3-hydroxyacyl-CoA dehydrogenase: Mtpalpha.
(3) (3S)-3-Hydroxyacyl-CoA => trans-2,3-Dehydroacyl-CoA. (3S)-3-Hydroxyacyl-CoA <=> trans-2,3-Dehydroacyl-CoA + H2O (R02685, EC 4.2.1.17). Catalysed by enoyl-CoA hydratase: Echs1; enoyl-CoA hydratase / long-chain 3-hydroxyacyl-CoA dehydrogenase: Mtpalpha.
(4) trans-2,3-Dehydroacyl-CoA => Acyl-CoA. Acyl-CoA + NADP+ <=> trans-2,3-Dehydroacyl-CoA + NADPH + H+ (R07162, EC 1.3.1.38). Catalysed by mitochondrial enoyl-[acyl-carrier protein] reductase / trans-2-enoyl-CoA reductase: 110189789.
(5) From the substrate of step 1: Butanoyl-CoA + Acetyl-CoA <=> 3-Oxohexanoyl-CoA. Reaction R01177 (Acat1, Acat2, yip2, Mtpbeta), as in step 24 of module M00087.
(6) 3-Oxohexanoyl-CoA <=> (S)-Hydroxyhexanoyl-CoA. Reaction R04748 (Mtpalpha), as in step 23 of module M00087.
(7) (S)-Hydroxyhexanoyl-CoA <=> trans-Hex-2-enoyl-CoA. Reaction R04749 (Echs1, Mtpalpha), as in step 22 of module M00087.
(8) trans-Hex-2-enoyl-CoA => Hexanoyl-CoA. trans-Hex-2-enoyl-CoA + NADPH + H+ <=> Hexanoyl-CoA + NADP+ (R06985, EC 1.3.1.38). Catalysed by mitochondrial enoyl-[acyl-carrier protein] reductase / trans-2-enoyl-CoA reductase: 110189789.
(9) Hexanoyl-CoA + Acetyl-CoA <=> 3-Oxooctanoyl-CoA. Reaction R04747 (yip2, Mtpbeta), as in step 20 of module M00087.
(10) 3-Oxooctanoyl-CoA <=> (S)-3-Hydroxyoctanoyl-CoA. Reaction R04745 (Mtpalpha), as in step 19 of module M00087.
(11) (S)-3-Hydroxyoctanoyl-CoA <=> trans-Oct-2-enoyl-CoA. Reaction R04746 (Echs1, Mtpalpha), as in step 18 of module M00087.
(12) trans-Oct-2-enoyl-CoA => Octanoyl-CoA. Octanoyl-CoA + NADP+ <=> trans-Oct-2-enoyl-CoA + NADPH + H+ (R03776, EC 1.3.1.38). Catalysed by mitochondrial enoyl-[acyl-carrier protein] reductase / trans-2-enoyl-CoA reductase: 110189789.
(13) Octanoyl-CoA + Acetyl-CoA <=> 3-Oxodecanoyl-CoA. Reaction R03778 (yip2, Mtpbeta), as in step 16 of module M00087.
(14) 3-Oxodecanoyl-CoA <=> (S)-Hydroxydecanoyl-CoA. Reaction R04743 (Mtpalpha), as in step 15 of module M00087.
(15) (S)-Hydroxydecanoyl-CoA <=> trans-Dec-2-enoyl-CoA. Reaction R04744 (Echs1, Mtpalpha), as in step 14 of module M00087.
(16) trans-Dec-2-enoyl-CoA => Decanoyl-CoA. Decanoyl-CoA + NADP+ <=> trans-Dec-2-enoyl-CoA + NADPH + H+ (R04753, EC 1.3.1.38). Catalysed by mitochondrial enoyl-[acyl-carrier protein] reductase / trans-2-enoyl-CoA reductase: 110189789.
(17) Decanoyl-CoA + Acetyl-CoA <=> 3-Oxododecanoyl-CoA. Reaction R04742 (yip2, Mtpbeta), as in step 12 of module M00087.
(18) 3-Oxododecanoyl-CoA <=> (S)-3-Hydroxydodecanoyl-CoA. Reaction R04741 (Mtpalpha), as in step 11 of module M00087.
(19) (S)-3-Hydroxydodecanoyl-CoA <=> 2-trans-Dodecenoyl-CoA. Reaction R04170 (Echs1, Mtpalpha), as in step 10 of module M00087.
(20) 2-trans-Dodecenoyl-CoA => Lauroyl-CoA. Lauroyl-CoA + NADP+ <=> 2-trans-Dodecenoyl-CoA + NADPH + H+ (R03856, EC 1.3.1.38). Catalysed by mitochondrial enoyl-[acyl-carrier protein] reductase / trans-2-enoyl-CoA reductase: 110189789.
(21) Lauroyl-CoA + Acetyl-CoA <=> 3-Oxotetradecanoyl-CoA. Reaction R03858 (yip2, Mtpbeta), as in step 8 of module M00087.
(22) 3-Oxotetradecanoyl-CoA <=> (S)-3-Hydroxytetradecanoyl-CoA. Reaction R04739 (Mtpalpha), as in step 7 of module M00087.
(23) (S)-3-Hydroxytetradecanoyl-CoA <=> trans-Tetradec-2-enoyl-CoA. Reaction R04740 (Echs1, Mtpalpha), as in step 6 of module M00087.
(24) trans-Tetradec-2-enoyl-CoA => Tetradecanoyl-CoA. Tetradecanoyl-CoA + NADP+ <=> trans-Tetradec-2-enoyl-CoA + NADPH + H+ (R03989, EC 1.3.1.38). Catalysed by mitochondrial enoyl-[acyl-carrier protein] reductase / trans-2-enoyl-CoA reductase: 110189789.
(25) Tetradecanoyl-CoA + Acetyl-CoA <=> 3-Oxopalmitoyl-CoA. Reaction R03991 (yip2, Mtpbeta), as in step 4 of module M00087.
(26) 3-Oxopalmitoyl-CoA <=> (S)-3-Hydroxyhexadecanoyl-CoA. Reaction R04737 (Mtpalpha), as in step 3 of module M00087.
(27) (S)-3-Hydroxyhexadecanoyl-CoA <=> trans-Hexadec-2-enoyl-CoA. Reaction R04738 (Echs1, Mtpalpha), as in step 2 of module M00087.
(28) trans-Hexadec-2-enoyl-CoA => Palmitoyl-CoA. Palmitoyl-CoA + NADP+ <=> trans-Hexadec-2-enoyl-CoA + NADPH + H+ (R01278, EC 1.3.1.38). Catalysed by mitochondrial enoyl-[acyl-carrier protein] reductase / trans-2-enoyl-CoA reductase: 110189789.

## beta-Oxidation, peroxisome, VLCFA (module M00861, complete in this genome)
(1) (6Z,9Z,12Z,15Z,18Z,21Z)-Tetracosahexaenoyl-CoA => (2E,6Z,9Z,12Z,15Z,18Z,21Z)-Tetracosaheptaenoyl-CoA. (6Z,9Z,12Z,15Z,18Z,21Z)-Tetracosahexaenoyl-CoA + Oxygen <=> (2E,6Z,9Z,12Z,15Z,18Z,21Z)-Tetracosaheptaenoyl-CoA + Hydrogen peroxide (R07934, EC 1.3.3.6). Catalysed by acyl-CoA oxidase: Acox57D-p, 110176791, 110176793, 110181391, 110182542, Acox3, 110189455, Acox57D-d, ACOX1.
(2) (2E,6Z,9Z,12Z,15Z,18Z,21Z)-Tetracosaheptaenoyl-CoA => (3R,6Z,9Z,12Z,15Z,18Z,21Z)-3-Hydroxytetracosahexaenoyl-CoA. (3R,6Z,9Z,12Z,15Z,18Z,21Z)-3-Hydroxytetracosahexaenoyl-CoA <=> (2E,6Z,9Z,12Z,15Z,18Z,21Z)-Tetracosaheptaenoyl-CoA + H2O (R07935, EC 4.2.1.119). Catalysed by (3R)-3-hydroxyacyl-CoA dehydrogenase / 3a,7a,12a-trihydroxy-5b-cholest-24-enoyl-CoA hydratase / enoyl-CoA hydratase 2: Mfe2 (110184585).
(3) (3R,6Z,9Z,12Z,15Z,18Z,21Z)-3-Hydroxytetracosahexaenoyl-CoA => (6Z,9Z,12Z,15Z,18Z,21Z)-3-Oxotetracosahexaenoyl-CoA. (3R,6Z,9Z,12Z,15Z,18Z,21Z)-3-Hydroxytetracosahexaenoyl-CoA + NAD+ <=> (6Z,9Z,12Z,15Z,18Z,21Z)-3-Oxotetracosahexaenoyl-CoA + NADH + H+ (R07936, EC 1.1.1.-). Catalysed by (3R)-3-hydroxyacyl-CoA dehydrogenase / 3a,7a,12a-trihydroxy-5b-cholest-24-enoyl-CoA hydratase / enoyl-CoA hydratase 2: Mfe2.
(4) (6Z,9Z,12Z,15Z,18Z,21Z)-3-Oxotetracosahexaenoyl-CoA => (4Z,7Z,10Z,13Z,16Z,19Z)-Docosahexaenoyl-CoA. (4Z,7Z,10Z,13Z,16Z,19Z)-Docosahexaenoyl-CoA + Acetyl-CoA <=> CoA + (6Z,9Z,12Z,15Z,18Z,21Z)-3-Oxotetracosahexaenoyl-CoA (R07937, EC 2.3.1.176). Catalysed by sterol carrier protein 2: ScpX (110176873), 110176941.
(5) New starting compound: (6Z,9Z,12Z,15Z,18Z)-Tetracosapentaenoyl-CoA => (2E,6Z,9Z,12Z,15Z,18Z)-Tetracosahexaenoyl-CoA. (6Z,9Z,12Z,15Z,18Z)-Tetracosapentaenoyl-CoA + Oxygen <=> (2E,6Z,9Z,12Z,15Z,18Z)-Tetracosahexaenoyl-CoA + Hydrogen peroxide (R07950, EC 1.3.3.6). Catalysed by acyl-CoA oxidase: Acox57D-p, 110176791, 110176793, 110181391, 110182542, Acox3, 110189455, Acox57D-d, ACOX1.
(6) (2E,6Z,9Z,12Z,15Z,18Z)-Tetracosahexaenoyl-CoA => (3R,6Z,9Z,12Z,15Z,18Z)-3-Hydroxytetracosapentaenoyl-CoA. (3R,6Z,9Z,12Z,15Z,18Z)-3-Hydroxytetracosapentaenoyl-CoA <=> (2E,6Z,9Z,12Z,15Z,18Z)-Tetracosahexaenoyl-CoA + H2O (R07951, EC 4.2.1.119). Catalysed by (3R)-3-hydroxyacyl-CoA dehydrogenase / 3a,7a,12a-trihydroxy-5b-cholest-24-enoyl-CoA hydratase / enoyl-CoA hydratase 2: Mfe2.
(7) (3R,6Z,9Z,12Z,15Z,18Z)-3-Hydroxytetracosapentaenoyl-CoA => (6Z,9Z,12Z,15Z,18Z)-3-Oxotetracosapentaenoyl-CoA. (3R,6Z,9Z,12Z,15Z,18Z)-3-Hydroxytetracosapentaenoyl-CoA + NAD+ <=> (6Z,9Z,12Z,15Z,18Z)-3-Oxotetracosapentaenoyl-CoA + NADH + H+ (R07952, EC 1.1.1.-). Catalysed by (3R)-3-hydroxyacyl-CoA dehydrogenase / 3a,7a,12a-trihydroxy-5b-cholest-24-enoyl-CoA hydratase / enoyl-CoA hydratase 2: Mfe2.
(8) (6Z,9Z,12Z,15Z,18Z)-3-Oxotetracosapentaenoyl-CoA => (4Z,7Z,10Z,13Z,16Z)-Docosapentaenoyl-CoA. (4Z,7Z,10Z,13Z,16Z)-Docosapentaenoyl-CoA + Acetyl-CoA <=> CoA + (6Z,9Z,12Z,15Z,18Z)-3-Oxotetracosapentaenoyl-CoA (R07953, EC 2.3.1.176). Catalysed by sterol carrier protein 2: ScpX, 110176941.

## Fatty acid biosynthesis, initiation (module M00082, complete in this genome)
(1) Acetyl-CoA => Malonyl-CoA. ATP + Acetyl-CoA + HCO3- <=> ADP + Orthophosphate + Malonyl-CoA (R00742, EC 6.4.1.2). Catalysed by acetyl-CoA carboxylase / biotin carboxylase 1: ACC (110182965).
(2) Malonyl-CoA => Malonyl-[acyl-carrier protein]. Malonyl-CoA + Acyl-carrier protein <=> CoA + Malonyl-[acyl-carrier protein] (R01626, EC 2.3.1.39, 2.3.1.85). Catalysed by [acyl-carrier-protein] S-malonyltransferase: beg (110190374); fatty acid synthase, animal type: 110180482, FASN1, FASN2.
(3) From the substrate of step 1: Acetyl-CoA => Acetyl-[acyl-carrier protein]. Acetyl-CoA + Acyl-carrier protein <=> CoA + Acetyl-[acyl-carrier protein] (R01624, EC 2.3.1.85). Catalysed by fatty acid synthase, animal type: 110180482, FASN1, FASN2.
(4) Acetyl-[acyl-carrier protein] + Malonyl-[acyl-carrier protein] => Acetoacetyl-[acp]. Reaction R04355 (110180482, FASN1, FASN2, 110187970), as in step 1 of module M00083.

## Further reactions
Hexadecanoic acid => Palmitoyl-CoA. ATP + Hexadecanoic acid + CoA <=> AMP + Palmitoyl-CoA + Diphosphate (R01280, EC 6.2.1.3). Catalysed by long-chain-fatty-acid---CoA ligase: 110185218, Acsl (110189738); long-chain-fatty-acid---CoA ligase: 110186118, bgm (110186119), 110186120.
Hexadecanoyl-[acp] => Hexadecanoic acid. Hexadecanoyl-[acp] + H2O <=> Acyl-carrier protein + Hexadecanoic acid (R01706, EC 2.3.1.85). Catalysed by fatty acid synthase, animal type: 110180482, FASN1, FASN2.
Hexadecanoyl-[acp] => 3-Oxostearoyl-[acp]. Hexadecanoyl-[acp] + Malonyl-[acyl-carrier protein] <=> 3-Oxostearoyl-[acp] + Acyl-carrier protein + CO2 (R07762, EC 2.3.1.179, 2.3.1.199). Catalysed by 3-oxoacyl-[acyl-carrier-protein] synthase II: 110187970; elongation of very long chain fatty acids protein 6: Baldspot (110183590).
Palmitoyl-CoA => Hexadecanoic acid. Palmitoyl-CoA + H2O <=> CoA + Hexadecanoic acid (R01274, EC 3.1.2.22). Catalysed by palmitoyl-protein thioesterase: Ppt2 (110183171), Ppt1 (110184450).
Palmitoyl-CoA => 3-Oxostearoyl-CoA. Malonyl-CoA + Palmitoyl-CoA <=> 3-Oxostearoyl-CoA + CoA + CO2 (R07758, EC 2.3.1.199). Catalysed by elongation of very long chain fatty acids protein 6: Baldspot.
3-Oxostearoyl-CoA => 3-Hydroxyoctadecanoyl-CoA. 3-Oxostearoyl-CoA + NADPH + H+ <=> 3-Hydroxyoctadecanoyl-CoA + NADP+ (R07759, EC 1.1.1.330). Catalysed by 17beta-estradiol 17-dehydrogenase / very-long-chain 3-oxoacyl-CoA reductase: spidey (110184285).
3-Hydroxyoctadecanoyl-CoA => (2E)-Octadecenoyl-CoA. 3-Hydroxyoctadecanoyl-CoA <=> (2E)-Octadecenoyl-CoA + H2O (R07760, EC 4.2.1.134). Catalysed by very-long-chain (3R)-3-hydroxyacyl-CoA dehydratase: Hacd1 (110184945), Hacd2 (110185080).
(2E)-Octadecenoyl-CoA => Stearoyl-CoA. (2E)-Octadecenoyl-CoA + NADPH + H+ <=> Stearoyl-CoA + NADP+ (R07761, EC 1.3.1.93). Catalysed by very-long-chain enoyl-CoA reductase: Sc2 (110183653).
Links Stearoyl-CoA and Oleoyl-CoA. Stearoyl-CoA + 2 Ferrocytochrome b5 + Oxygen + 2 H+ <=> Oleoyl-CoA + 2 Ferricytochrome b5 + 2 H2O (R02222, EC 1.14.19.1). Catalysed by stearoyl-CoA desaturase (Delta-9 desaturase): 110176529, 110178150, Fad2 (110178617), 110184051, 110186978, 110186979, 110186980, Desat1 (110191447), Desat2 (110191448).
L-Palmitoylcarnitine => Palmitoyl-CoA. Palmitoyl-CoA + L-Carnitine <=> CoA + L-Palmitoylcarnitine (R01923, EC 2.3.1.21). Catalysed by carnitine O-palmitoyltransferase 1, liver isoform: whd (110189259); carnitine O-palmitoyltransferase 2: CPT2 (110185290).
Malonate => Malonyl-CoA. ATP + Malonate + CoA <=> AMP + Diphosphate + Malonyl-CoA (R12300, EC 6.2.1.76, 6.2.1.-). Catalysed by malonyl-CoA/methylmalonyl-CoA synthetase: Acsf3 (110183531).

## Other genes on the map
110188482: elongation of very long chain fatty acids protein F-like [K10247; EC 2.3.1.199]
Elo68beta (110185195): elongation of very long chain fatty acids protein 4 [K10249; EC 2.3.1.199]
110185541: elongation of very long chain fatty acids protein F-like [K10249; EC 2.3.1.199]
110177352: elongation of very long chain fatty acids protein F [K10250; EC 2.3.1.199]
Elovl7 (110184290): elongation of very long chain fatty acids protein AAEL008004 [K10250; EC 2.3.1.199]
110188262: elongation of very long chain fatty acids protein AAEL008004 isoform X1 [K10250; EC 2.3.1.199]
110188395: elongation of very long chain fatty acids protein F [K10250; EC 2.3.1.199]
sit (110188529): elongation of very long chain fatty acids protein AAEL008004 [K10250; EC 2.3.1.199]
110190470: elongation of very long chain fatty acids protein AAEL008004 [K10250; EC 2.3.1.199]
110179752: estradiol 17-beta-dehydrogenase 8 [K13370; EC 1.1.1.62, 1.1.1.239]

## Modules complete in this genome
beta-Oxidation, acyl-CoA synthesis (M00086)
Fatty acid elongation in endoplasmic reticulum (M00415)
Fatty acid biosynthesis, initiation (M00082)
Fatty acid biosynthesis, elongation (M00083)
Fatty acid elongation in mitochondria (M00085)
beta-Oxidation (M00087)
beta-Oxidation, peroxisome, VLCFA (M00861)
